Cardiolipin Biosynthesis CL(i-13:0/a-17:0/i-20:0/18:2(9Z,11Z))[rac] (SMP0421301)

Organism: Mus musculus
Category: Metabolite Pathway / Metabolic

Summary:
Cardiolipin (CL) is an important component of the inner mitochondrial membrane where it constitutes about 20% of the total lipid composition. It is essential for the optimal function of numerous enzymes that are involved in mitochondrial energy metabolism (Wikipedia). Cardiolipin biosynthesis occurs mainly in the mitochondria, but there also exists an alternative synthesis route for CDP-diacylglycerol that takes place in the endoplasmic reticulum. This second route may supplement this pathway. All membrane-localized enzymes are coloured dark green in the image. First, dihydroxyacetone phosphate (or glycerone phosphate) from glycolysis is used by the cytosolic enzyme glycerol-3-phosphate dehydrogenase [NAD(+)] to synthesize sn-glycerol 3-phosphate. Second, the mitochondrial outer membrane enzyme glycerol-3-phosphate acyltransferase esterifies an acyl-group to the sn-1 position of sn-glycerol 3-phosphate to form 1-acyl-sn-glycerol 3-phosphate (lysophosphatidic acid or LPA). Third, the enzyme 1-acyl-sn-glycerol-3-phosphate acyltransferase converts LPA into phosphatidic acid (PA or 1,2-diacyl-sn-glycerol 3-phosphate) by esterifying an acyl-group to the sn-2 position of the glycerol backbone. PA is then transferred to the inner mitochondrial membrane to continue cardiolipin synthesis. Fourth, magnesium-dependent phosphatidate cytidylyltransferase catalyzes the conversion of PA into CDP-diacylglycerol. Fifth, CDP-diacylglycerol--glycerol-3-phosphate 3-phosphatidyltransferase synthesizes phosphatidylglycerophosphate (PGP). Sixth, phosphatidylglycerophosphatase and protein-tyrosine phosphatase dephosphorylates PGP to form phosphatidylglycerol (PG). Last, cardiolipin synthase catalyzes the synthesis of cardiolipin by transferring a phosphatidyl group from a second CDP-diacylglycerol to PG. It requires a divalent metal cation cofactor.

References:
PMID 3027100, PMID 3755721, PMID 3015943, PMID 1721057, PMID 16682971, PMID 16141072